AGORA2 Klebsiella pneumoniae subsp pneumoniae HS11286: Squalene and cholesterol synthesis
Organism: Klebsiella pneumoniae subsp pneumoniae HS11286
4 reactions and 4 genes.
Reactions are grouped by the subsystem they have in other AGORA2 strains.

reaction | equation | compartment | EC | gene rule | PMID
Diphosphomevalonate Decarboxylase, Cytosol | (R)-5-Diphosphomevalonate + ATP => ADP + CO2 + Isopentenyl diphosphate + phosphate | cytoplasm | - | KPHS_02160 | -
Isopentenyl-Diphosphate D-Isomerase | Isopentenyl diphosphate <=> Dimethylallyl diphosphate | cytoplasm | 5.3.3.2 | KPHS_43850 or KPHS_43850 | -
(2E,6E)-farnesyl-diphosphate diphosphate-lyase(alpha-farnesene-forming) | Farnesyl diphosphate <=> alpha-Farnesene + Diphosphate | cytoplasm | - | KPHS_37880 or KPHS_37880 | -
Mevalonate Kinase (ATP) Cytosol | ATP + (R)-mevalonate => (R)-5-phosphonatomevalonate(3-) + ADP + H+ | cytoplasm | - | KPHS_13270 or KPHS_13270 | -

Genes: KPHS_02160, KPHS_37880, KPHS_43850, KPHS_13270